Methylglyoxal Metabolism in an organism or community that the file does not name
Subsystem of R_bromii (behzadk/ParaGEM), a genome-scale metabolic model of an organism or community that the file does not name. It holds 3 reactions and 2 genes.
The model file names no subsystems; reactions are grouped by the subsystem or pathway that their identifiers have in BiGG, VMH, KEGG or MetaCyc, so a group may be only a fragment of its pathway.

reaction | equation | compartment | EC | gene rule | PMID
GLYOX: Hydroxyacylglutathione hydrolase | H2O + (R)-S-Lactoylglutathione → Reduced glutathione + H+ + D-Lactate | cytosol | 3.1.2.6 | ATCC27255_00518 | -
MGSA: Methylglyoxal synthase | Dihydroxyacetone phosphate → Methylglyoxal + Phosphate | cytosol | 4.2.3.3 | ATCC27255_00787 (can also be spontaneous) | -
LALDO3: L-Lactaldehyde:NADP+ 1-oxidoreductase | H+ + Methylglyoxal + NADPH → L-Lactaldehyde + NADP+ | cytosol | 1.2.1.49 | - | -

Genes: ATCC27255_00518, ATCC27255_00787